Transport in an organism or community that the file does not name
Subsystem of R_intestinalis (behzadk/ParaGEM), a genome-scale metabolic model of an organism or community that the file does not name. It holds 74 reactions and 81 genes.
The model file names no subsystems; reactions are grouped by the subsystem or pathway that their identifiers have in BiGG, VMH, KEGG or MetaCyc, so a group may be only a fragment of its pathway.

reaction | equation | compartment | EC | gene rule | PMID
3  AMP transport inout via proton symport | 3'-AMP [extracellular space] + H+ [extracellular space] ⇌ H+ [cytosol] + 3'-AMP [cytosol] | several | - | - | -
N acetyl D mannosamine proton symport | N-Acetyl-D-mannosamine [extracellular space] + H+ [extracellular space] → N-Acetyl-D-mannosamine [cytosol] + H+ [cytosol] | several | - | - | -
Agmatine/putrescine antiporter (periplasm) | Putrescine [cytosol] + Agmatine [periplasm] ⇌ Agmatine [cytosol] + Putrescine [periplasm] | several | - | EEV02672_1 | -
L-arabinose transport via ABC system | ATP [cytosol] + H2O [cytosol] + L-Arabinose [extracellular space] → ADP [cytosol] + L-Arabinose [cytosol] + H+ [cytosol] + Phosphate [cytosol] | several | 3.6.3.17 | EEV01786_1 and EEV01787_1 and EEV01788_1 | -
L-arabinose transport via proton symport | L-Arabinose [extracellular space] + H+ [extracellular space] ⇌ L-Arabinose [cytosol] + H+ [cytosol] | several | - | EEV02359_1 | -
Calcium efflux  via ABC system | ATP [cytosol] + Calcium [cytosol] + H2O [cytosol] → ADP [cytosol] + H+ [cytosol] + Phosphate [cytosol] + Calcium [extracellular space] | several | 3.6.3, 3.6.3.8 | EEV01857_1 | -
Cadmium transport out via ABC system | ATP [cytosol] + Cadmium [cytosol] + H2O [cytosol] → ADP [cytosol] + H+ [cytosol] + Phosphate [cytosol] + Cadmium [extracellular space] | several | 3.6.3.46 | EEV00373_1 or EEV00378_1 | -
Cadminum transport out via antiport | Cadmium [cytosol] + H+ [extracellular space] + Potassium [extracellular space] → H+ [cytosol] + Potassium [cytosol] + Cadmium [extracellular space] | several | - | EEV01006_1 | -
Cellobiose transport via ATP transporter | ATP [cytosol] + H2O [cytosol] + Cellobiose [extracellular space] → ADP [cytosol] + H+ [cytosol] + Phosphate [cytosol] + Cellobiose [cytosol] | several | - | - | -
Citrulline reversible transport via proton symport | H+ [extracellular space] + L-Citrulline [extracellular space] ⇌ L-Citrulline [cytosol] + H+ [cytosol] | several | - | - | -
Chromate transport out via proton antiport | H+ [extracellular space] + Chromate [cytosol] → H+ [cytosol] + Chromate [extracellular space] | several | - | - | -
Cytosine transport in via proton symport | Cytosine [extracellular space] + H+ [extracellular space] → Cytosine [cytosol] + H+ [cytosol] | several | - | EEV02225_1 | -
Copper export via ATPase | ATP [cytosol] + Cu2+ [cytosol] + H2O [cytosol] → ADP [cytosol] + H+ [cytosol] + Phosphate [cytosol] + Cu2+ [extracellular space] | several | 3.6.3.4 | EEU99465_1 | -
D-alanine transport via proton symport | D-Alanine [extracellular space] + H+ [extracellular space] ⇌ D-Alanine [cytosol] + H+ [cytosol] | several | - | EEU98760_1 or EEV00829_1 | -
Dodecanoate transport via proton symport | Dodecanoate (n-C12:0) [periplasm] + H+ [periplasm] → Dodecanoate (n-C12:0) [cytosol] + H+ [cytosol] | several | - | - | -
Dextrin transport in via proton symport | H+ [extracellular space] + Dextrin [extracellular space] → H+ [cytosol] + Dextrin [cytosol] | several | - | - | -
Dipeptide transport via ABC system  cgly | ATP [cytosol] + H2O [cytosol] + Cys-Gly [extracellular space] → ADP [cytosol] + Cys-Gly [cytosol] + H+ [cytosol] + Phosphate [cytosol] | several | - | EEV00833_1 and EEV00834_1 and EEV00835_1 and EEV00837_1 | -
D-serine transport via proton symport | H+ [extracellular space] + D-Serine [extracellular space] ⇌ H+ [cytosol] + D-Serine [cytosol] | several | - | EEU98760_1 | -
Iron (II) transport via ABC system | ATP [cytosol] + H2O [cytosol] + Fe2+ [extracellular space] → ADP [cytosol] + Fe2+ [cytosol] + H+ [cytosol] + Phosphate [cytosol] | several | - | EEU99398_1 or EEV00238_1 or EEV02139_1 or (EEU99398_1 and EEU99400_1) | -
Glucose 1 phosphate transport via phosphate antiport | 2 Phosphate [cytosol] + D-Glucose 1-phosphate [extracellular space] → D-Glucose 1-phosphate [cytosol] + 2 Phosphate [extracellular space] | several | - | - | -
D-galactose transport via ABC system | ATP [cytosol] + H2O [cytosol] + D-Galactose [extracellular space] → ADP [cytosol] + D-Galactose [cytosol] + H+ [cytosol] + Phosphate [cytosol] | several | 3.6.3.17 | EEV02577_1 or (EEV02577_1 and EEV02582_1 and EEV02583_1) | -
D-glucose transport via ABC system | ATP [cytosol] + H2O [cytosol] + D-Glucose [extracellular space] → ADP [cytosol] + D-Glucose [cytosol] + H+ [cytosol] + Phosphate [cytosol] | several | 3.6.3.17 | - | -
D-glucuronate transport via proton symport, reversible | D-Glucuronate [extracellular space] + H+ [extracellular space] ⇌ D-Glucuronate [cytosol] + H+ [cytosol] | several | - | - | -
L-glutamine transport via ABC system | ATP [cytosol] + H2O [cytosol] + L-Glutamine [extracellular space] → ADP [cytosol] + L-Glutamine [cytosol] + H+ [cytosol] + Phosphate [cytosol] | several | 3.6.3.21 | EEV00394_1 and EEV00395_1 and EEV00396_1 | -
L-glutamate transport via ABC system | ATP [cytosol] + H2O [cytosol] + L-Glutamate [extracellular space] → ADP [cytosol] + L-Glutamate [cytosol] + H+ [cytosol] + Phosphate [cytosol] | several | 3.6.3.21 | EEV00242_1 and EEV00396_1 | -
L glutamate transport via proton symport  reversible | L-Glutamate [extracellular space] + H+ [extracellular space] ⇌ L-Glutamate [cytosol] + H+ [cytosol] | several | - | EEV01478_1 | -
Glucan transport via ATP transporter | ATP [cytosol] + H2O [cytosol] + Beta-1,3/1,4-glucan (Barley, n=6, Glc beta1->3,4 Glc) [extracellular space] → ADP [cytosol] + H+ [cytosol] + Phosphate [cytosol] + Beta-1,3/1,4-glucan (Barley, n=6, Glc beta1->3,4 Glc) [cytosol] | several | - | - | -
Glucan transport via ATP transporter | ATP [cytosol] + H2O [cytosol] + Beta-1,3/1,4-glucan (Barley, n=4, Glc beta1->3,4 Glc) [extracellular space] → ADP [cytosol] + H+ [cytosol] + Phosphate [cytosol] + Beta-1,3/1,4-glucan (Barley, n=4, Glc beta1->3,4 Glc) [cytosol] | several | - | - | -
Na+/glutamate symport | L-Glutamate [extracellular space] + Sodium [extracellular space] → L-Glutamate [cytosol] + Sodium [cytosol] | several | - | EEV01478_1 | -
Glycerol transport via uniport (facilitated diffusion) | Glycerol [extracellular space] → Glycerol [cytosol] | several | - | EEV01065_1 | -
Indoleacetaldehyde transport  extracellular | Indole 3 acetaldehyde [cytosol] ⇌ Indole 3 acetaldehyde [extracellular space] | several | - | - | -
L isoleucine reversible transport via proton symport | H+ [extracellular space] + L-Isoleucine [extracellular space] ⇌ H+ [cytosol] + L-Isoleucine [cytosol] | several | - | EEV01712_1 and EEV01713_1 | -
L leucine reversible transport via proton symport | H+ [extracellular space] + L-Leucine [extracellular space] ⇌ H+ [cytosol] + L-Leucine [cytosol] | several | - | EEV01712_1 and EEV01713_1 | -
Laminoribiose transport via ABC-transporter | ATP [cytosol] + H2O [cytosol] + Laminaribiose [extracellular space] → ADP [cytosol] + H+ [cytosol] + Phosphate [cytosol] + Laminaribiose [cytosol] | several | - | - | -
Namalate symporter | L-Malate [extracellular space] + Sodium [extracellular space] → L-Malate [cytosol] + Sodium [cytosol] | several | - | - | -
Maltose transport via ABC system | ATP [cytosol] + H2O [cytosol] + Maltose [extracellular space] → ADP [cytosol] + H+ [cytosol] + Maltose [cytosol] + Phosphate [cytosol] | several | 3.6.3.19 | EEU99218_1 and EEU99219_1 and EEV00626_1 | -
Maltotriose transport via ABC system | ATP [cytosol] + H2O [cytosol] + Maltotriose [extracellular space] → ADP [cytosol] + H+ [cytosol] + Maltotriose [cytosol] + Phosphate [cytosol] | several | 3.6.3 | - | -
MAN1P transport inout via proton symport | H+ [extracellular space] + D-Mannose 1-phosphate [extracellular space] ⇌ H+ [cytosol] + D-Mannose 1-phosphate [cytosol] | several | - | - | -
Mannotetraose transport via ABC transporter | ATP [cytosol] + H2O [cytosol] + Mannotetraose [extracellular space] → ADP [cytosol] + H+ [cytosol] + Phosphate [cytosol] + Mannotetraose [cytosol] | several | - | - | -
L-methionine transport via ABC system | ATP [cytosol] + H2O [cytosol] + L-Methionine [extracellular space] → ADP [cytosol] + H+ [cytosol] + L-Methionine [cytosol] + Phosphate [cytosol] | several | - | EEV01468_1 and EEV01469_1 and EEV01470_1 | -
Magnesium transport via ABC system | ATP [cytosol] + H2O [cytosol] + Magnesium [extracellular space] → ADP [cytosol] + H+ [cytosol] + Magnesium [cytosol] + Phosphate [cytosol] | several | 3.6.3.2 | EEV00317_1 | -
Magnesium transport in/out via permease (no H+) | Magnesium [extracellular space] → Magnesium [cytosol] | several | - | EEU99560_1 or EEV01949_1 | -
Molybdate transport via ABC system | ATP [cytosol] + H2O [cytosol] + Molybdate [extracellular space] → ADP [cytosol] + H+ [cytosol] + Molybdate [cytosol] + Phosphate [cytosol] | several | 3.6.3.29 | EEV00979_1 and EEV00980_1 and EEV00981_1 | -
Methanesulfonate transport via ABC system | ATP [cytosol] + H2O [cytosol] + Methanesulfonate [extracellular space] → ADP [cytosol] + H+ [cytosol] + Methanesulfonate [cytosol] + Phosphate [cytosol] | several | - | EEV01645_1 and EEV01646_1 and EEV01647_1 | -
Nickel transport via ABC system | ATP [cytosol] + H2O [cytosol] + Nickel [extracellular space] → ADP [cytosol] + H+ [cytosol] + Nickel [cytosol] + Phosphate [cytosol] | several | 3.6.3.24 | - | -
Phosphoenolpyruvate transport in via proton symport | H+ [extracellular space] + Phosphoenolpyruvate [extracellular space] ⇌ H+ [cytosol] + Phosphoenolpyruvate [cytosol] | several | - | - | -
N-Acetyl-D-glucosamine transport via PEP:Pyr PTS | Phosphoenolpyruvate [cytosol] + N-Acetyl-D-glucosamine [extracellular space] → N-Acetyl-D-glucosamine 6-phosphate [cytosol] + Pyruvate [cytosol] | several | - | EEV00224_1 | -
D-fructose transport via PEP:Pyr PTS | Phosphoenolpyruvate [cytosol] + D-Fructose [extracellular space] → D-Fructose 1-phosphate [cytosol] + Pyruvate [cytosol] | several | - | EEV02858_1 or (EEV00228_1 and EEV01959_1 and EEV02858_1) | -
D-glucosamine transport via PEP:Pyr PTS | Phosphoenolpyruvate [cytosol] + D-Glucosamine [extracellular space] → D-Glucosamine 6-phosphate [cytosol] + Pyruvate [cytosol] | several | - | EEV00225_1 and EEV00228_1 and EEV01959_1 | -
Lactose transport via PEP:Pyr PTS | Phosphoenolpyruvate [cytosol] + Lactose [extracellular space] → Pyruvate [cytosol] + Lactose-6-phosphate [cytosol] | several | - | - | -
Sucrose transport via PEP:Pyr PTS | Phosphoenolpyruvate [cytosol] + Sucrose [extracellular space] → Pyruvate [cytosol] + Sucrose 6-phosphate [cytosol] | several | - | - | -
Phosphate transport via ABC system | ATP [cytosol] + H2O [cytosol] + Phosphate [extracellular space] → ADP [cytosol] + H+ [cytosol] + 2 Phosphate [cytosol] | several | 3.6.3.27 | EEV01113_1 or (EEV01113_1 and EEV01114_1 and EEV01115_1 and EEV01116_1) | -
Phosphate transport in/out via three Na+ symporter | 3 Sodium [extracellular space] + Phosphate [extracellular space] → 3 Sodium [cytosol] + Phosphate [cytosol] | several | - | EEU99284_1 | -
Raffinose transport in via proton symport | H+ [extracellular space] + Raffinose [extracellular space] → H+ [cytosol] + Raffinose [cytosol] | several | - | - | -
D-ribose transport via ABC system | ATP [cytosol] + H2O [cytosol] + D-Ribose [extracellular space] → ADP [cytosol] + H+ [cytosol] + Phosphate [cytosol] + D-Ribose [cytosol] | several | 3.6.3.17 | EEV01274_1 and EEV01276_1 and EEV01277_1 and EEV01278_1 | -
Riboflavin transport in via proton symport | H+ [extracellular space] + Riboflavin [extracellular space] → H+ [cytosol] + Riboflavin [cytosol] | several | - | EEU99588_1 | -
Ferredoxin:NAD oxidoreductase ( 2 protons traslocation) | 3 H+ [cytosol] + Nicotinamide adenine dinucleotide [cytosol] + Ferredoxin (reduced form 4:2) [cytosol] → Nicotinamide adenine dinucleotide - reduced [cytosol] + 2 H+ [extracellular space] + Ferredoxin (oxidized form 4:2) [cytosol] | several | - | EEV00138_1 and EEV00139_1 and EEV00140_1 and EEV00141_1 and EEV00142_1 and EEV00143_1 | -
Sulfate transport in via proton symport | H+ [extracellular space] + Sulfate [extracellular space] → H+ [cytosol] + Sulfate [cytosol] | several | - | EEU99298_1 or EEV01982_1 | -
Spermidine transport via ABC system | ATP [cytosol] + H2O [cytosol] + Spermidine [extracellular space] → ADP [cytosol] + H+ [cytosol] + Phosphate [cytosol] + Spermidine [cytosol] | several | 3.6.3.31 | EEV00486_1 and EEV00487_1 and EEV00521_1 and EEV00522_1 | -
Sulfur diffusion | Sulfur [extracellular space] ⇌ Sulfur [cytosol] | several | - | none (spontaneous) | -
Sulfate transport via ABC system | ATP [cytosol] + H2O [cytosol] + Sulfate [extracellular space] → ADP [cytosol] + H+ [cytosol] + Phosphate [cytosol] + Sulfate [cytosol] | several | 3.6.3.25 | EEV01982_1 | -
Tartrate/succinate antiporter | Succinate [cytosol] + L-tartrate [extracellular space] ⇌ L-tartrate [cytosol] + Succinate [extracellular space] | several | - | - | -
Thymine transport inout via proton symport | H+ [extracellular space] + Thymine [extracellular space] ⇌ H+ [cytosol] + Thymine [cytosol] | several | - | - | -
L tryptophan reversible transport via proton symport | H+ [extracellular space] + L-Tryptophan [extracellular space] ⇌ H+ [cytosol] + L-Tryptophan [cytosol] | several | - | - | -
Thiosulfate transport via ABC system | ATP [cytosol] + H2O [cytosol] + Thiosulfate [extracellular space] → ADP [cytosol] + H+ [cytosol] + Phosphate [cytosol] + Thiosulfate [cytosol] | several | 3.6.3.25 | EEV01982_1 | -
Urate permease | H+ [extracellular space] + Urate [extracellular space] ⇌ H+ [cytosol] + Urate [cytosol] | several | - | - | -
L valine reversible transport via proton symport | H+ [extracellular space] + L-Valine [extracellular space] ⇌ H+ [cytosol] + L-Valine [cytosol] | several | - | EEV01712_1 and EEV01713_1 | -
Xanthine transport in via proton symport | H+ [extracellular space] + Xanthine [extracellular space] → H+ [cytosol] + Xanthine [cytosol] | several | - | EEV01723_1 | -
Xylotriose ABC transport | ATP [cytosol] + H2O [cytosol] + Xylotriose [extracellular space] → ADP [cytosol] + H+ [cytosol] + Phosphate [cytosol] + Xylotriose [cytosol] | several | - | - | -
D-xylose transport via ABC system | ATP [cytosol] + H2O [cytosol] + D-Xylose [extracellular space] → ADP [cytosol] + H+ [cytosol] + Phosphate [cytosol] + D-Xylose [cytosol] | several | - | EEV00063_1 and EEV00254_1 and EEV01562_1 | -
Xylobiose ABC transport | ATP [cytosol] + H2O [cytosol] + Xylobiose [extracellular space] → ADP [cytosol] + H+ [cytosol] + Phosphate [cytosol] + Xylobiose [cytosol] | several | - | - | -
Zinc transport out via antiport | Zinc [cytosol] + H+ [extracellular space] + Potassium [extracellular space] → H+ [cytosol] + Potassium [cytosol] + Zinc [extracellular space] | several | - | EEV01006_1 | -
Cobalt transport via ABC system | ATP [cytosol] + H2O [cytosol] + Co2+ [extracellular space] → ADP [cytosol] + Co2+ [cytosol] + H+ [cytosol] + Phosphate [cytosol] | several | - | EEV01804_1 and EEV01806_1 and EEV01807_1 | -
Cobalt (Co+2) transport via diffusion (extracellular to cytoplasm) | Co2+ [cytosol] ⇌ Co2+ [extracellular space] | several | - | EEV01949_1 | -

Genes: EEV00224_1, EEV02672_1, EEV01786_1, EEV01787_1, EEV01788_1, EEV02359_1, EEV01857_1, EEV00373_1, EEV00378_1, EEV01006_1, EEV01804_1, EEV01806_1, EEV01807_1, EEV01949_1, EEV02225_1, EEU99465_1, EEU98760_1, EEV00829_1, EEV00833_1, EEV00834_1, EEV00835_1, EEV00837_1, EEU99398_1, EEV00238_1, EEV02139_1, EEU99400_1, EEV02858_1, EEV00228_1, EEV01959_1, EEV02577_1, EEV02582_1, EEV02583_1, EEV00225_1, EEV00394_1, EEV00395_1, EEV00396_1, EEV00242_1, EEV01478_1, EEV01065_1, EEV01712_1, EEV01713_1, EEU99218_1, EEU99219_1, EEV00626_1, EEV01468_1, EEV01469_1, EEV01470_1, EEV00317_1, EEU99560_1, EEV00979_1, EEV00980_1, EEV00981_1, EEV01645_1, EEV01646_1, EEV01647_1, EEV01113_1, EEV01114_1, EEV01115_1, EEV01116_1, EEU99284_1, EEV01274_1, EEV01276_1, EEV01277_1, EEV01278_1, EEU99588_1, EEV00138_1, EEV00139_1, EEV00140_1, EEV00141_1, EEV00142_1, EEV00143_1, EEU99298_1, EEV01982_1, EEV00486_1, EEV00487_1, EEV00521_1, EEV00522_1, EEV01723_1, EEV00063_1, EEV00254_1, EEV01562_1